Citric acid cycle in Treponema denticola ATCC 35404
Subsystem of AGORA2 Treponema denticola ATCC 35404, a genome-scale metabolic model of Treponema denticola ATCC 35404, version 2.01. It holds 15 reactions and 5 genes.

1. aconitase (half-reaction A, Citrate hydro-lyase) (ACONTa), EC 4.2.1.3
   Citrate <-> cis-Aconitate + H2O  (cytosol)
   MetaNetX MNXR443

2. aconitase (half-reaction B, Isocitrate hydro-lyase) (ACONTb), EC 4.2.1.3
   cis-Aconitate + H2O <-> Isocitrate  (cytosol)
   MetaNetX MNXR30609

3. isocitrate dehydrogenase NAD (ICDHx), EC 1.1.1.41
   Isocitrate + NAD+ <-> 2-Oxoglutarate + CO2 + NADH  (cytosol)
   MetaNetX MNXR31728

4. isocitrate dehydrogenase (NADP) (ICDHyr), EC 1.1.1.42
   Isocitrate + NADP+ <-> 2-Oxoglutarate + CO2 + NADPH  (cytosol)

5. Citrate Lyase (CITL), EC 4.1.3.6
   Citrate -> Acetate + Oxaloacetate  (cytosol)
   Genes: HMPREF9721_RS02090 or HMPREF9721_RS02085 or HMPREF9721_RS02095
   Rhea 10763; KEGG R00362; MetaNetX MNXR96731

6. Malate Dehydrogenase (MDH), EC 1.1.1.299, 1.1.1.37
   L-malate + NAD+ <-> H+ + NADH + Oxaloacetate  (cytosol)
   Rhea 21435; KEGG R00342; MetaNetX MNXR101439

7. Oxaloacetate synthase, reversible (OAASr), EC 2.3.3.1, 2.3.3.3, 4.1.3.7
   Citrate + CoA + H+ <-> Acetyl-CoA + H2O + Oxaloacetate  (cytosol)
   MetaNetX MNXR1298

8. phosphoenolpyruvate carboxykinase (PPCKr), EC 4.1.1.49
   ATP + Oxaloacetate <-> ADP + CO2 + Phosphoenolpyruvate  (cytosol)
   MetaNetX MNXR4383

9. succinate dehyrdogenase (SUCD4), EC 1.3.99.1
   FADH2 + Ubiquinone-8 <-> FAD + Ubiquinol-8  (cytosol)
   MetaNetX MNXR84240

10. fumarate reductase (FRD2), EC 1.3.99.1
   Fumarate + Menaquinol 8 -> Menaquinone 8 + Succinate  (cytosol)
   MetaNetX MNXR26704

11. succinate dehydrogenase (SUCD1), EC 1.3.5.2
   FAD + Succinate <-> FADH2 + Fumarate  (cytosol)
   MetaNetX MNXR82874

12. fumarate reductase (FRD3), EC 1.3.99.1
   2-Demethylmenaquinol 8 + Fumarate -> 2-Demethylmenaquinone 8 + Succinate  (cytosol)
   MetaNetX MNXR69006

13. succinate dehydrogenase (irreversible) (SUCDi), EC 1.3.5.2
   Ubiquinone-8 + Succinate -> Fumarate + Ubiquinol-8  (cytosol)
   MetaNetX MNXR69008

14. fumarate reductase (FRD7), EC 1.3.99.1
   Fumarate + Ubiquinol-8 -> Ubiquinone-8 + Succinate  (cytosol)

15. Fumarase (FUM), EC 4.2.1.2
   Fumarate + H2O <-> L-malate  (cytosol)
   Genes: HMPREF9721_RS01550 or HMPREF9721_RS01545
   Rhea 12463; KEGG R01082; MetaNetX MNXR99705